Aromatic Compound degradation in an organism or community that the file does not name
Subsystem of SRR9220216.asm1 (Gibbons-Lab/2021_microbiome_course_data), a genome-scale metabolic model of an organism or community that the file does not name. It holds 8 reactions and 7 genes.
The model file names no subsystems; reactions are grouped by the subsystem or pathway that their identifiers have in BiGG, VMH, KEGG or MetaCyc, so a group may be only a fragment of its pathway.

1. Benzyl alcohol dehydrogenase (BZALDH), EC 1.1.1.1, 1.1.1.21, 1.1.1.90
   Benzyl alcohol + Nicotinamide adenine dinucleotide <=> Benzaldehyde + H+ + Nicotinamide adenine dinucleotide - reduced  (cytosol)
   Genes: k141_146_32

2. Benzaldehyde dehydrogenase (BZDH), EC 1.2.1.28, 1.2.1.29
   Benzaldehyde + H2O + Nicotinamide adenine dinucleotide <=> Benzoate + 2 H+ + Nicotinamide adenine dinucleotide - reduced  (cytosol)
   Genes: k141_71_4

3. Benzylsuccinate synthase (BZSS), EC 4.1.99.11
   Fumarate + Toluene <=> Benzylsuccinate  (cytosol)
   Genes: k141_124_15 and k141_124_16

4. Benzylsuccinate CoA-transferase (BZSCT), EC 2.8.3.15
   Benzylsuccinate + Succinyl-CoA <=> Benzylsuccinyl-CoA + Succinate  (cytosol)
   Genes: k141_148_5

5. Benzylsuccinyl-CoA dehydrogenase (BZSCD)
   Benzylsuccinyl-CoA + Flavin adenine dinucleotide oxidized <=> Flavin adenine dinucleotide reduced + E-Phenylitaconyl-CoA  (cytosol)

6. Phenylitaconyl-CoA hydratase (PICH), EC 4.2.1.-
   H2O + E-Phenylitaconyl-CoA <=> (Hydroxymethylphenyl)succinyl-CoA  (cytosol)
   Genes: k141_283_75

7. 2-[hydroxy(phenyl)methyl]-succinyl-CoA dehydrogenase (HMPSCD)
   (Hydroxymethylphenyl)succinyl-CoA + Nicotinamide adenine dinucleotide <=> H+ + Nicotinamide adenine dinucleotide - reduced + O-Succinylbenzoyl-CoA  (cytosol)
   Genes: k141_71_120

8. 4-hydroxybenzaldehyde dehydrogenase (VNDH_2), EC 1.2.1.28, 1.2.1.64
   4-Hydroxybenzaldehyde + H2O + Nicotinamide adenine dinucleotide <=> 4-Hydroxybenzoate + 2 H+ + Nicotinamide adenine dinucleotide - reduced  (cytosol)
   Genes: k141_71_4

Genes: k141_146_32, k141_71_4, k141_148_5, k141_124_15, k141_124_16, k141_71_120, k141_283_75